guanosine nucleotides degradation III in an organism or community that the file does not name
Subsystem of filtered-Reactions.tbl (DriesClose/Validation-PaRMMoSaHN), a genome-scale metabolic model of an organism or community that the file does not name. It holds 26 reactions and 4 genes.

1. Adenosine 5'-monophosphate phosphohydrolase (rxn00132_c0), EC 3.1.3.5
   H2O + AMP -> Phosphate + Adenosine  (cytosol)
   Genes: MAHDIM_06510 or MAHDIM_08245
   KEGG R00183; MetaNetX MNXR102037

2. Adenosine:phosphate alpha-D-ribosyltransferase (rxn01138_c0), EC 2.4.2.1
   Phosphate + Adenosine <-> Adenine + Ribose 1-phosphate  (cytosol)
   Genes: MAHDIM_05750
   KEGG R01561; MetaNetX MNXR103343

3. Deoxyadenosine:orthophosphate ribosyltransferase (rxn01859_c0), EC 2.4.2.1
   Phosphate + Deoxyadenosine <-> Adenine + deoxyribose-1-phosphate  (cytosol)
   Genes: MAHDIM_05750
   KEGG R02557; MetaNetX MNXR103344

4. Deoxyguanosine:orthophosphate ribosyltransferase (rxn01446_c0), EC 2.4.2.2, 2.4.2.4
   Phosphate + Deoxyguanosine <-> Guanine + deoxyribose-1-phosphate  (cytosol)
   Genes: MAHDIM_05750 or MAHDIM_07850
   KEGG R01969; MetaNetX MNXR103346

5. guanosine:phosphate alpha-D-ribosyltransferase (rxn01548_c0), EC 2.4.2.1
   Phosphate + Guanosine <-> Ribose 1-phosphate + Guanine  (cytosol)
   Genes: MAHDIM_05750
   KEGG R02147; MetaNetX MNXR103345

6. inosine:phosphate alpha-D-ribosyltransferase (rxn01358_c0), EC 2.4.2.1
   Phosphate + Inosine <-> Ribose 1-phosphate + HYXN  (cytosol)
   Genes: MAHDIM_05750
   KEGG R01863; MetaNetX MNXR103347

7. Deoxyinosine:orthophosphate ribosyltransferase (rxn01985_c0), EC 2.4.2.2, 2.4.2.4
   Phosphate + Deoxyinosine <-> HYXN + deoxyribose-1-phosphate  (cytosol)
   Genes: MAHDIM_05750 or MAHDIM_07850
   KEGG R02748; MetaNetX MNXR103348

8. deoxyuridine:orthophosphate 2-deoxy-D-ribosyltransferase (rxn01799_c0), EC 2.4.2.2, 2.4.2.4
   Phosphate + Deoxyuridine <-> Uracil + deoxyribose-1-phosphate  (cytosol)
   Genes: MAHDIM_05750 or MAHDIM_07850
   KEGG R02484; MetaNetX MNXR97818

9. purine-nucleoside:phosphate ribosyltransferase (rxn01684_c0), EC 2.4.2.1
   Phosphate + Nebularine <-> Ribose 1-phosphate + Purine  (cytosol)
   Genes: MAHDIM_05750
   KEGG R08368; MetaNetX MNXR103350

10. Cytidine-5'-monophosphate phosphohydrolase (rxn00363_c0), EC 3.1.3.5
   H2O + CMP -> Phosphate + Cytidine  (cytosol)
   Genes: MAHDIM_06510 or MAHDIM_08245
   KEGG R00511; MetaNetX MNXR102034

11. Uridine 5'-monophosphate phosphohydrolase (rxn00708_c0), EC 3.1.3.5
   H2O + UMP -> Phosphate + Uridine  (cytosol)
   Genes: MAHDIM_06510 or MAHDIM_08245
   KEGG R00963; MetaNetX MNXR102032

12. Inosine 5'-monophosphate phosphohydrolase (rxn00831_c0), EC 3.1.3.5
   H2O + IMP -> Phosphate + Inosine  (cytosol)
   Genes: MAHDIM_06510 or MAHDIM_08245
   KEGG R01126; MetaNetX MNXR102030

13. Guanosine 5'-monophosphate phosphohydrolase (rxn00913_c0), EC 3.1.3.5
   H2O + GMP -> Phosphate + Guanosine  (cytosol)
   Genes: MAHDIM_06510 or MAHDIM_08245
   KEGG R01227; MetaNetX MNXR100381

14. Thymidylate 5'-phosphohydrolase (rxn01145_c0), EC 3.1.3.5
   H2O + dTMP -> Phosphate + Thymidine  (cytosol)
   Genes: MAHDIM_06510 or MAHDIM_08245
   KEGG R01569; MetaNetX MNXR102035

15. 2'-Deoxycytidine 5'-monophosphate phosphohydrolase (rxn01218_c0), EC 3.1.3.5
   H2O + dCMP -> Phosphate + Deoxycytidine  (cytosol)
   Genes: MAHDIM_06510 or MAHDIM_08245
   KEGG R01664; MetaNetX MNXR102033

16. 2'-Deoxyguanosine 5'-monophosphate phosphohydrolase (rxn01445_c0), EC 3.1.3.5
   H2O + dGMP -> Phosphate + Deoxyguanosine  (cytosol)
   Genes: MAHDIM_06510 or MAHDIM_08245
   KEGG R01968; MetaNetX MNXR102038

17. 2'-Deoxyadenosine 5'-monophosphate phosphohydrolase (rxn01507_c0), EC 3.1.3.5
   H2O + dAMP -> Phosphate + Deoxyadenosine  (cytosol)
   Genes: MAHDIM_06510 or MAHDIM_08245
   KEGG R02088; MetaNetX MNXR102036

18. 2'-Deoxyuridine 5'-monophosphate phosphohydrolase (rxn01521_c0), EC 3.1.3.5
   H2O + dUMP -> Phosphate + Deoxyuridine  (cytosol)
   Genes: MAHDIM_06510 or MAHDIM_08245
   KEGG R02102; MetaNetX MNXR102028

19. Nicotinamide ribonucleotide phosphohydrolase (rxn01670_c0), EC 3.1.3.5
   H2O + Nicotinamide ribonucleotide -> Phosphate + N-Ribosylnicotinamide  (cytosol)
   Genes: MAHDIM_06510 or MAHDIM_08245
   KEGG R02323; MetaNetX MNXR101970

20. N-Ribosylnicotinamide:orthophosphate ribosyltransferase (rxn01646_c0), EC 2.4.2.1
   Phosphate + N-Ribosylnicotinamide -> H+ + Ribose 1-phosphate + Nicotinamide  (cytosol)
   Genes: MAHDIM_05750
   KEGG R02294; MetaNetX MNXR103048

21. Xanthosine 5'-phosphate phosphohydrolase (rxn01961_c0), EC 3.1.3.5
   H2O + XMP -> Phosphate + Xanthosine  (cytosol)
   Genes: MAHDIM_06510 or MAHDIM_08245
   KEGG R02719; MetaNetX MNXR102029

22. Xanthosine:orthophosphate ribosyltransferase (rxn01649_c0), EC 2.4.2.1
   Phosphate + Xanthosine -> Ribose 1-phosphate + XAN  (cytosol)
   Genes: MAHDIM_05750
   KEGG R02297; MetaNetX MNXR103349

23. Nicotinate D-ribonucleotide phosphohydrolase (rxn02400_c0), EC 3.1.3.5
   H2O + Nicotinate ribonucleotide -> Phosphate + Nicotinate D-ribonucleoside  (cytosol)
   Genes: MAHDIM_06510 or MAHDIM_08245
   KEGG R03346; MetaNetX MNXR102027

24. Nicotinate D-ribonucleoside:orthophosphate ribosyltransferase (rxn01647_c0), EC 2.4.2.1
   Phosphate + Nicotinate D-ribonucleoside -> H+ + Ribose 1-phosphate + Niacin  (cytosol)
   Genes: MAHDIM_05750
   KEGG R02295; MetaNetX MNXR102011

25. 5'-ribonucleotide phosphohydrolase (rxn05050_c0), EC 3.1.3.5
   H2O + 5'-Ribonucleotide -> Phosphate + H+ + Ribonucleoside  (cytosol)
   Genes: MAHDIM_06510 or MAHDIM_08245
   KEGG R07297; MetaNetX MNXR110972

26. 5'-nucleotidase (dIMP) (rxn09010_c0), EC 3.1.3.5
   H2O + dIMP -> Phosphate + Deoxyinosine  (cytosol)
   Genes: MAHDIM_06510 or MAHDIM_08245